One subsystem of AGORA2 Helicobacter pylori SouthAfrica7, a genome-scale metabolic model of Helicobacter pylori SouthAfrica7, version 2.01: 35 reactions and 26 genes.
Reactions are grouped by the subsystem they have in other AGORA2 strains.

1. R07384
   CMP + 2 H+ + Plasmenylethanolamine ⇌ 1-Alkenyl-2-acylglycerol + CDP-ethanolamine(1-)  (cytoplasm)
   Genes: HPSA_RS02315 or WP_000967077.1

2. Ethanolamine ammonia-lyase, EC 4.3.1.7
   Ethanolamine → Acetaldehyde + Ammonium  (cytoplasm)
   Genes: HPSA_RS05220 or WP_000893808.1

3. glucosamine-1-phosphate N-acetyltransferase, EC 2.3.1.157
   Acetyl-CoA + D-Glucosamine 1-phosphate → N-Acetyl-D-glucosamine 1-phosphate + CoA + H+  (cytoplasm)
   Genes: 907239.3.661_5_4.peg

4. glutamine synthetase (uaaAgld), EC 6.3.1.2
   ATP + Ammonium + Undecaprenyl-diphospho-N-acetylmuramoyl-(N-acetylglucosamine)-L-alanyl-D-glutamyl-L-lysyl-D-alanyl-D-alanine → ADP + H+ + phosphate + Undecaprenyl-diphospho-N-acetylmuramoyl-(N-acetylglucosamine)-L-alanyl-D-glutaminyl-L-lysyl-D-alanyl-D-alanine  (cytoplasm)
   Genes: HPSA_RS02460

5. Hexadecanoyl(palmitoyl)-glycerol-3-phosphate O-acyltransferase
   Glycerol 3-phosphate + fa6coa,Iso-C16:0 CoA Isohexadecanoyl-CoA ⇌ 1-hexadecanoyl-sn-glycerol 3-phosphate + CoA  (cytoplasm)
   Genes: WP_000378693.1 or (HPSA_RS00995 and HPSA_RS06950)

6. phosphoglucosamine mutase, EC 5.4.2.10
   D-Glucosamine 1-phosphate ⇌ D-Glucosamine 6-phosphate  (cytoplasm)
   Genes: 907239.3.1278_3.peg or 907239.3.73_3.peg

7. Stearoyl-glycerol-3-phosphate O-acyltransferase
   Glycerol 3-phosphate + Stearoyl-CoA (n-C18:0CoA) → 1-octadecanoyl-sn-glycerol 3-phosphate + CoA  (cytoplasm)
   Genes: WP_000378693.1 or (HPSA_RS06950 and HPSA_RS00995)

8. Tetradecanoyl-CoA(myristoyl)-glycerol-3-phosphate O-acyltransferase
   Glycerol 3-phosphate + Tetradecanoyl-CoA (n-C14:0CoA) ⇌ 1-tetradecanoyl-sn-glycerol 3-phosphate + CoA  (cytoplasm)
   Genes: WP_000378693.1 or (HPSA_RS00995 and HPSA_RS06950)

9. DTDP-4-Dehydrorhamnose 3, 5-Epimerase, EC 5.1.3.13
   dTDP-4-dehydro-6-deoxy-alpha-D-glucose(2-) → dTDP-4-dehydro-6-deoxy-L-mannose(2-)  (cytoplasm)

10. myristoyl-lipoteichoic acid synthesis (n=24), linked, N-acetylglucosamine substituted, EC 2.7.8.-
   Myristoyllipoteichoic acid (n=24), linked, unsubstituted + 24 UDP-N-acetyl-alpha-D-glucosamine(2-) ⇌ 24 H+ + Myristoyllipoteichoic acid (n=24), linked, N-acetyl-D-glucosamine + 24 UDP  (cytoplasm)
   Genes: HPSA_RS07810

11. palmitoyl-lipoteichoic acid synthesis (n=24), linked, N-acetylglucosamine substituted, EC 2.7.8.-
   Palmitoyllipoteichoic acid (n=24), linked, unsubstituted + 24 UDP-N-acetyl-alpha-D-glucosamine(2-) ⇌ 24 H+ + Palmitoyllipoteichoic acid (n=24), linked, N-acetyl-D-glucosamine + 24 UDP  (cytoplasm)
   Genes: HPSA_RS07810

12. stearoyl-lipoteichoic acid synthesis (n=24), linked, N-acetylglucosamine substituted, EC 2.7.8.-
   Stearoyllipoteichoic acid (n=24), linked, unsubstituted + 24 UDP-N-acetyl-alpha-D-glucosamine(2-) ⇌ 24 H+ + Stearoyllipoteichoic acid (n=24), linked, N-acetyl-D-glucosamine + 24 UDP  (cytoplasm)
   Genes: HPSA_RS07810

13. anteisopentadecanoyl-lipoteichoic acid synthesis (n=24), linked, N-acetylglucosamine substituted, EC 2.7.8.-
   Anteisopentadecanoyllipoteichoic acid (n=24), linked, unsubstituted + 24 UDP-N-acetyl-alpha-D-glucosamine(2-) ⇌ Anteisopentadecanoyllipoteichoic acid (n=24), linked, N-acetyl-D-glucosamine + 24 H+ + 24 UDP  (cytoplasm)
   Genes: HPSA_RS07810

14. anteisoheptadecanoyl-lipoteichoic acid synthesis (n=24), linked, N-acetylglucosamine substituted, EC 2.7.8.-
   Anteisoheptadecanoyllipoteichoic acid (n=24), linked, unsubstituted + 24 UDP-N-acetyl-alpha-D-glucosamine(2-) ⇌ Anteisoheptadecanoyllipoteichoic acid (n=24), linked, N-acetyl-D-glucosamine + 24 H+ + 24 UDP  (cytoplasm)
   Genes: HPSA_RS07810

15. isotetradecanoyl-lipoteichoic acid synthesis (n=24), linked, N-acetylglucosamine substituted, EC 2.7.8.-
   Isotetradecanoyllipoteichoic acid (n=24), linked, unsubstituted + 24 UDP-N-acetyl-alpha-D-glucosamine(2-) ⇌ 24 H+ + Isotetradecanoyllipoteichoic acid (n=24), linked, N-acetyl-D-glucosamine + 24 UDP  (cytoplasm)
   Genes: HPSA_RS07810

16. isopentadecanoyl-lipoteichoic acid synthesis (n=24), linked, N-acetylglucosamine substituted, EC 2.7.8.-
   Isopentadecanoyllipoteichoic acid (n=24), linked, unsubstituted + 24 UDP-N-acetyl-alpha-D-glucosamine(2-) ⇌ 24 H+ + Isopentadecanoyllipoteichoic acid (n=24), linked, N-acetyl-D-glucosamine + 24 UDP  (cytoplasm)
   Genes: HPSA_RS07810

17. isohexadecanoyl-lipoteichoic acid synthesis (n=24), linked, N-acetylglucosamine substituted, EC 2.7.8.-
   Isohexadecanoyllipoteichoic acid (n=24), linked, unsubstituted + 24 UDP-N-acetyl-alpha-D-glucosamine(2-) ⇌ 24 H+ + Isohexadecanoyllipoteichoic acid (n=24), linked, N-acetyl-D-glucosamine + 24 UDP  (cytoplasm)
   Genes: HPSA_RS07810

18. isoheptadecanoyl-lipoteichoic acid synthesis (n=24), linked, N-acetylglucosamine substituted, EC 2.7.8.-
   Isoheptadecanoyllipoteichoic acid (n=24), linked, unsubstituted + 24 UDP-N-acetyl-alpha-D-glucosamine(2-) ⇌ 24 H+ + Isoheptadecanoyllipoteichoic acid (n=24), linked, N-acetyl-D-glucosamine + 24 UDP  (cytoplasm)
   Genes: HPSA_RS07810

19. UDP-N-acetylenolpyruvoylglucosamine reductase, EC 1.1.1.158
   H+ + NADPH + UDP-N-acetyl-3-O-(1-carboxyvinyl)-D-glucosamine → NADP+ + UDP-N-acetylmuramate  (cytoplasm)
   Genes: WP_000894390.1 or HPSA_RS06480

20. UDP-N-acetylmuramoyl-L-alanine synthetase, EC 6.3.2.8
   L-alanine + ATP + UDP-N-acetylmuramate → ADP + H+ + phosphate + UDP-N-acetylmuramoyl-L-alanine  (cytoplasm)
   Genes: HPSA_RS02855 or WP_000897576.1

21. UDP-N-acetylmuramoyl-L-alanyl-D-glutamate synthetase, EC 6.3.2.9
   ATP + D-Glutamate + UDP-N-acetylmuramoyl-L-alanine → ADP + H+ + phosphate + UDP-N-acetylmuramoyl-L-alanyl-D-glutamate  (cytoplasm)
   Genes: WP_000703405.1 or HPSA_RS02320

22. UDP-N-acetylmuramoyl-L-alanyl-D-glutamate:L-lysine ligase
   ATP + L-lysine + UDP-N-acetylmuramoyl-L-alanyl-D-glutamate ⇌ ADP + H+ + phosphate + UDP-N-acetylmuramoyl-L-alanyl-alpha-D-glutamyl-L-lysine  (cytoplasm)
   Genes: WP_000757694.1 or HPSA_RS03515

23. UDP-N-acetylmuramoyl-L-alanyl-D-glutamyl-meso-2,6-diaminopimelate synthetase, EC 6.3.2.13
   meso-2,6-Diaminoheptanedioate + ATP + UDP-N-acetylmuramoyl-L-alanyl-D-glutamate → ADP + H+ + phosphate + UDP-N-acetylmuramoyl-L-alanyl-D-gamma-glutamyl-meso-2,6-diaminopimelate  (cytoplasm)
   Genes: HPSA_RS06875

24. UDP-N-acetylmuramoyl-L-alanyl-D-glutamyl-meso-2,6-diaminopimeloyl-D-alanyl-D-alanine synthetase, EC 6.3.2.15
   D-Alanyl-D-alanine + ATP + UDP-N-acetylmuramoyl-L-alanyl-D-gamma-glutamyl-meso-2,6-diaminopimelate → ADP + H+ + phosphate + UDP-N-acetylmuramoyl-L-alanyl-D-glutamyl-meso-2,6-diaminopimeloyl-D-alanyl-D-alanine  (cytoplasm)

25. phospho-N-acetylmuramoyl-pentapeptide-transferase (meso-2,6-diaminopimelate), EC 2.7.8.13
   Undecaprenyl phosphate + UDP-N-acetylmuramoyl-L-alanyl-D-glutamyl-meso-2,6-diaminopimeloyl-D-alanyl-D-alanine → Undecaprenyl-diphospho-N-acetylmuramoyl-L-alanyl-D-glutamyl-meso-2,6-diaminopimeloyl-D-alanyl-D-alanine + UMP  (cytoplasm)
   Genes: HPSA_RS02315 or WP_000967077.1

26. UDP-N-acetylglucosamine-N-acetylmuramyl-(pentapeptide)pyrophosphoryl-undecaprenol N-acetylglucosamine transferase, EC 2.4.1.227
   UDP-N-acetyl-alpha-D-glucosamine(2-) + Undecaprenyl-diphospho-N-acetylmuramoyl-L-alanyl-D-glutamyl-meso-2,6-diaminopimeloyl-D-alanyl-D-alanine → H+ + Undecaprenyl-diphospho-N-acetylmuramoyl-(N-acetylglucosamine)-L-ala-D-glu-meso-2,6-diaminopimeloyl-D-ala-D-ala + UDP  (cytoplasm)
   Genes: WP_000861369.1 or HPSA_RS05445

27. glutamine synthetase (uaagmda), EC 6.3.1.2
   ATP + Ammonium + Undecaprenyl-diphospho-N-acetylmuramoyl-(N-acetylglucosamine)-L-ala-D-glu-meso-2,6-diaminopimeloyl-D-ala-D-ala → ADP + H+ + phosphate + Undecaprenyl-diphospho-N-acetylmuramoyl-(N-acetylglucosamine)-L-alanyl-D-glutaminyl-meso-2,6-diaminopimeloyl-D-alanyl-D-alanine  (cytoplasm)
   Genes: HPSA_RS02460

28. Peptidoglycan subunit synthesis
   Peptidoglycan polymer (n-1 subunits) + H+ + Undecaprenyl-diphospho-N-acetylmuramoyl-(N-acetylglucosamine)-L-ala-D-glu-meso-2,6-diaminopimeloyl-D-ala-D-ala → Peptidoglycan polymer (n subunits) + CO2 + Undecaprenyl diphosphate  (cytoplasm)
   Genes: HPSA_RS02720

29. undecaprenyl-diphosphatase, EC 3.6.1.27
   H2O + Undecaprenyl diphosphate → H+ + phosphate + Undecaprenyl phosphate  (cytoplasm)

30. UDP-N-acetylglucosamine:undecaprenylphosphate N-acetylglucosamine -1-phosphate transferase, EC 2.7.8.33
   UDP-N-acetyl-alpha-D-glucosamine(2-) + Undecaprenyl phosphate → UMP + Undecaprenyl diphospho N-acetyl-glucosamine  (cytoplasm)
   Genes: HPSA_RS07810

31. phospho-N-acetylmuramoyl-pentapeptide-transferase (gamma-glutamate), EC 2.7.8.13
   UDP-N-acetylmuramoyl-L-alanyl-gamma-D-glutamyl-L-lysyl-D-alanyl-D-alanine + Undecaprenyl phosphate → Undecaprenyl-diphospho-N-acetylmuramoyl-L-alanyl-gamma-D-glutamyl-L-lysyl-D-alanyl-D-alanine + UMP  (cytoplasm)
   Genes: WP_000967077.1 or HPSA_RS02315

32. UDP-N-acetylglucosamine-N-acetylmuramyl-(pentapeptide)pyrophosphoryl-undecaprenol N-acetylglucosamine transferase, EC 2.4.1.227
   Undecaprenyl-diphospho-N-acetylmuramoyl-L-alanyl-gamma-D-glutamyl-L-lysyl-D-alanyl-D-alanine + UDP-N-acetyl-alpha-D-glucosamine(2-) → H+ + Undecaprenyl-diphospho-N-acetylmuramoyl-(N-acetylglucosamine)-L-alanyl-gamma-D-glutamyl-L-lysyl-D-alanyl-D-alanine + UDP  (cytoplasm)
   Genes: WP_000861369.1 or HPSA_RS05445

33. glutamine synthetase (uaaGgla), EC 6.3.1.2
   ATP + Ammonium + Undecaprenyl-diphospho-N-acetylmuramoyl-(N-acetylglucosamine)-L-alanyl-gamma-D-glutamyl-L-lysyl-D-alanyl-D-alanine → ADP + H+ + phosphate + Undecaprenyl-diphospho-N-acetylmuramoyl-(N-acetylglucosamine)-L-alanyl-D-isoglutaminyl-L-lysyl-D-alanyl-D-alanine  (cytoplasm)
   Genes: HPSA_RS02460

34. Undecaprenyl diphosphate synthase, EC 2.5.1.31
   Farnesyl diphosphate + 8 Isopentenyl diphosphate → 8 Diphosphate + Undecaprenyl diphosphate  (cytoplasm)
   Genes: HPSA_RS05815

35. URFGTT, EC 2.1.1.-
   2-Octaprenyl-6-methoxy-1,4-benzoquinone + S-Adenosyl-L-methionine → 2-Octaprenyl-3-methyl-6-methoxy-1,4-benzoquinone + S-Adenosyl-L-homocysteine + H+  (cytoplasm)
   Genes: 907239.3.1438_13.peg

Subsystem: Cell wall biosynthesis